Vitamin A metabolism in Escherichia coli KTE29
Subsystem of AGORA2 Escherichia coli KTE29, a genome-scale metabolic model of Escherichia coli KTE29, version 2.01. It holds 6 reactions and 13 genes.

reaction | equation | compartment | EC | gene rule | PMID
RDH1: Retinol Dehydrogenase (All-Trans) | NAD+ + All-trans-Retinol ⇌ H+ + NADH + All-trans-Retinal | cytosol | 1.1.1.1, 1.1.1.105 | WEQ_RS04950 or WEQ_RS20895 or WP_000855625.1 or WEQ_RS16485 or WP_000737339.1 or WP_001349988.1 or WEQ_RS01515 or WEQ_RS15465 | -
RADH: Retinal Dehydrogenase | H2O + NAD+ + All-trans-Retinal → 2 H+ + NADH + all-trans-retinoate | cytosol | 1.2.1.36 | WEQ_RS15905 | -
RETI1: Retinol Isomerase (11-Cis) | All-trans-Retinol ⇌ 11-cis-retinol | cytosol | 5.2.1.7 | WP_001216325.1 | -
HMR_6671: Long-Chain-Alcohol O-Fatty-Acyltransferase | Palmitoyl-CoA (n-C16:0CoA) + 11-cis-retinol ⇌ 11-Cis-Retinyl-Palmitate + CoA | cytosol | 2.3.1.75, 2.3.1.76, 2.3.1.135 | WP_001583749.1 or WEQ_RS11220 or WP_000086722.1 | -
RTNLAT: Acyl-CoA:retinol O-acyltransferase | Acyl coenzyme A + All-trans-Retinol ⇌ Retinyl Ester + CoA + H+ | cytosol | - | WP_001583749.1 or WEQ_RS11220 or WP_000086722.1 | -
RTNLOR: retinal:NAD+ oxidoreductase | 9-cis-Retinal + H2O + NAD+ ⇌ 9-cis-retinoate + 2 H+ + NADH | cytosol | - | WEQ_RS15905 | -

Genes: WP_001583749.1, WEQ_RS11220, WP_000086722.1, WEQ_RS15905, WEQ_RS04950, WEQ_RS20895, WP_000855625.1, WEQ_RS16485, WP_000737339.1, WP_001349988.1, WEQ_RS01515, WEQ_RS15465, WP_001216325.1